One subsystem of S39_minglc_871_04-11-2021 (andreas-wagner-uzh/community-assembly-2022), a genome-scale metabolic model of an organism or community that the file does not name: 3 reactions.
The model file names no subsystems; reactions are grouped by the subsystem or pathway that their identifiers have in BiGG, VMH, KEGG or MetaCyc, so a group may be only a fragment of its pathway.

1. Pyridoxamine-5'-phosphate:2-oxoglutarate aminotransferase
   2-Oxoglutarate + pyam5p <-> Pyridoxal phosphate + glu-D  (cytosol)

2. Pyridoxamine:pyruvate aminotransferase
   Pyruvate + pydam <-> L-Alanine + pydx  (cytosol)

3. Pyridoxine:NADP+ 4-oxidoreductase
   NADP + pydxn <-> NADPH + H+ + pydx  (cytosol)

Subsystem: Vitamin B6 metabolism